Pathway: beta-Lactam resistance - Cereibacter sphaeroides 2.4.1
KEGG pathway rsp01501
Organism: Cereibacter sphaeroides 2.4.1 (Prokaryotes > Bacteria > Alphaproteobacteria > Cereibacter)
Projected from a reference pathway through KEGG orthologs, so not all of it need apply to this organism.
Class: Human Diseases > Drug resistance: antimicrobial

[Interactions and regulation (reference wiring, genes placed by orthology)]
  UDPMurNAc(oyl-L-Ala-D-gamma-Glu-L-Lys-D-Ala-D-Ala) inhibits ampR.
  ampR represses expression of ampC.
  RSP_2941 [nagZ] indirectly inhibits ampR.
  RSP_0842 [ompU] activates beta-Lactam antibiotics.
  beta-Lactam antibiotics inhibits mrcA, pbpA, ftsI and the complex of acrB group (acrB, RSP_0460 [acrB], RSP_2223 [acrB], RSP_2803 [acrB], RSP_2855 [acrB]) + acrA group (acrA, RSP_0461 [acrA], RSP_2224 [acrA], RSP_2802 [acrA], RSP_2854 [acrA]) + RSP_0251 [tolC].
  beta-Lactam antibiotics indirectly activates OppA group (OppA, OppB, OppC, RSP_1478 [oppF]).
  OppA group indirectly activates RSP_2941 [nagZ].
  ampC inhibits beta-Lactam antibiotics.

[Genes]
  RSP_0842: putative porin [K08720]
  RSP_2941: Putative Glycoside hydrolase [K01207; EC 3.2.1.52]
  ampR (RSP_3748): transcriptional regulator, LysR family [K17850]
  ampC (RSP_3749): putative beta-lactamase precursor [K01467; EC 3.5.2.6]
  OppA (RSP_1481): ABC oligopeptide transporter, perplasmic substrate-binding protein OppA [K15580]
  OppB (RSP_1480): ABC oligopeptide transporter, inner membrane subunit OppB [K15581]
  OppC (RSP_1479): ABC oligopeptide transporter, inner membrane subunit OppC [K15582]
  RSP_1478: ABC oligopeptide transporter, fused ATPase subunits [K10823, K15583]
  RSP_0461: multidrug/cation efflux pump, membrane fusion protein (MFP) family [K03585]
  RSP_2224: multidrug efflux pump, membrane fusion protein (MFP) family [K03585]
  RSP_2802: multidrug/cation efflux pump, membrane fusion protein subunit [K03585]
  RSP_2854: Cation/multidrug efflux pump, Membrane fusion protein (MFP) family [K03585]
  acrA (RSP_3321): Cation/multidrug efflux pump, membrane-fusion protein [K03585]
  RSP_0460: AcrB/AcrD/AcrF family cation/multidrug efflux pump [K18138]
  RSP_2223: AcrB/AcrD/AcrF multidrug efflux pump [K18138]
  RSP_2803: multidrug/cation efflux pump, RND superfamily [K18138]
  RSP_2855: Cation/multidrug efflux pump, RND superfamily [K18138]
  acrB (RSP_3318): Cation/multidrug efflux pump, RND family [K18138]
  RSP_0251: Outer membrane efflux protein [K12340]
  mrcA (RSP_2978): Penicillin-binding protein 1A (PBP-1a) [K05366; EC 2.4.99.28, 3.4.16.4]
  pbpA (RSP_2326): peptidoglycan glycosyltransferase [K05515; EC 3.4.16.4]
  ftsI (RSP_2098): Cell division protein FtsI/penicillin-binding protein 2 [K03587; EC 3.4.16.4]
